Pathway: Steroid degradation - Shewanella baltica OS117
KEGG pathway sbs00984
Organism: Shewanella baltica OS117 (Prokaryotes > Bacteria > other Gammaproteobacteria > Shewanella)
Projected from a reference pathway through KEGG orthologs, so not all of it need apply to this organism.
Only part of this genome's gene assignments is listed here.
Class: Metabolism > Xenobiotics biodegradation and metabolism

Reactions
3-[(3aS,4S,5R,7aS)-5-Hydroxy-7a-methyl-1-oxooctahydro-1H-inden-4-yl]-3-oxopropanoyl-CoA => Acetyl-CoA + (3aS,4S,5R,7aS)-5-Hydroxy-7a-methyl-1-oxooctahydro-1H-indene-4-carboxyl-CoA. 3-[(3aS,4S,5R,7aS)-5-Hydroxy-7a-methyl-1-oxooctahydro-1H-inden-4-yl]-3-oxopropanoyl-CoA + CoA <=> (3aS,4S,5R,7aS)-5-Hydroxy-7a-methyl-1-oxooctahydro-1H-indene-4-carboxyl-CoA + Acetyl-CoA (R13479, EC 2.3.1.16). Catalysed by acetyl-CoA acyltransferase: Sbal117_0020, Sbal117_2900.
9-Carboxy-6-methyl-3,7-dioxononanoyl-CoA => Acetyl-CoA + 7-Carboxy-4-methyl-5-oxoheptanoyl-CoA. 9-Carboxy-6-methyl-3,7-dioxononanoyl-CoA + CoA <=> 7-Carboxy-4-methyl-5-oxoheptanoyl-CoA + Acetyl-CoA (R13483, EC 2.3.1.16). Catalysed by acetyl-CoA acyltransferase: Sbal117_0020, Sbal117_2900.
3,24-Dioxocholest-4-en-26-oyl-CoA => Propanoyl-CoA + 3-Oxochol-4-en-24-oyl-CoA. 3,24-Dioxocholest-4-en-26-oyl-CoA + CoA <=> 3-Oxochol-4-en-24-oyl-CoA + Propanoyl-CoA (R13467, EC 2.3.1.16). Catalysed by acetyl-CoA acyltransferase: Sbal117_0020, Sbal117_2900.
3,22-Dioxochol-4-en-24-oyl-CoA => Acetyl-CoA + 3-Oxopregnene-20-carboxyl-CoA. 3,22-Dioxochol-4-en-24-oyl-CoA + CoA <=> 3-Oxopregnene-20-carboxyl-CoA + Acetyl-CoA (R13471, EC 2.3.1.16). Catalysed by acetyl-CoA acyltransferase: Sbal117_0020, Sbal117_2900.
